Cardiolipin Biosynthesis CL(i-13:0/i-12:0/i-24:0/i-15:0) (SMP0057198, PW058119)

Organism: Homo sapiens
Category: Metabolite Pathway / Disease

Summary:
Cardiolipin (CL) is an important component of the inner mitochondrial membrane where it constitutes about 20% of the total lipid composition. It is essential for the optimal function of numerous enzymes that are involved in mitochondrial energy metabolism. (Wikipedia) Cardiolipin biosynthesis occurs mainly in the mitochondria, but there also exists an alternative synthesis route for CDP-diacylglycerol that takes place in the endoplasmic reticulum. This second route may supplement this pathway. All membrane-localized enzymes are coloured dark green in the image. First, dihydroxyacetone phosphate (or glycerone phosphate) from glycolysis is used by the cytosolic enzyme glycerol-3-phosphate dehydrogenase [NAD(+)] to synthesize sn-glycerol 3-phosphate. Second, the mitochondrial outer membrane enzyme glycerol-3-phosphate acyltransferase esterifies an acyl-group to the sn-1 position of sn-glycerol 3-phosphate to form 1-acyl-sn-glycerol 3-phosphate (lysophosphatidic acid or LPA). Third, the enzyme 1-acyl-sn-glycerol-3-phosphate acyltransferase converts LPA into phosphatidic acid (PA or 1,2-diacyl-sn-glycerol 3-phosphate) by esterifying an acyl-group to the sn-2 position of the glycerol backbone. PA is then transferred to the inner mitochondrial membrane to continue cardiolipin synthesis. Fourth, magnesium-dependent phosphatidate cytidylyltransferase catalyzes the conversion of PA into CDP-diacylglycerol. Fifth, CDP-diacylglycerol--glycerol-3-phosphate 3-phosphatidyltransferase synthesizes phosphatidylglycerophosphate (PGP). Sixth, phosphatidylglycerophosphatase and protein-tyrosine phosphatase dephosphorylates PGP to form phosphatidylglycerol (PG). Last, cardiolipin synthase catalyzes the synthesis of cardiolipin by transferring a phosphatidyl group from a second CDP-diacylglycerol to PG. It requires a divalent metal cation cofactor. Newly synthesized cardiolipins undergo remodeling, a process carried out by the enzyme tafazzin. A mutated tafazzin gene disrupts this post-synthetic remodeling and causes Barth syndrome (BTHS), an X-linked human disease (PMID: 16973164). BTHS patients seem to lack acyl specificity and consequently, many potential cardiolipin species can exist (PMID: 16226238).

Steps:
1. NADH + Dihydroxyacetone phosphate + Hydrogen Ion => NAD + Glycerol 3-phosphate; catalyst: Glycerol-3-phosphate dehydrogenase [NAD(+)], cytoplasmic (GPD1)
2. Isotridecanoyl-CoA + Glycerol 3-phosphate => Coenzyme A + LPA(i-13:0/0:0); catalyst: Glycerol-3-phosphate acyltransferase 1, mitochondrial (GPAM)
3. LPA(i-13:0/0:0) + Isododecanoyl-CoA => Coenzyme A + PA(i-13:0/i-12:0); catalyst: 1-acyl-sn-glycerol-3-phosphate acyltransferase epsilon (AGPAT5)
4. Cytidine triphosphate + PA(i-13:0/i-12:0) => CDP-DG(i-13:0/i-12:0) + Pyrophosphate; catalyst: Phosphatidate cytidylyltransferase 2 (CDS2); EC 2.7.7.41
5. CDP-DG(i-13:0/i-12:0) + Glycerol 3-phosphate => Cytidine monophosphate + PGP(i-13:0/i-12:0); catalyst: CDP-diacylglycerol--glycerol-3-phosphate 3-phosphatidyltransferase, mitochondrial (PGS1); EC 2.7.8.5
6. Water + PGP(i-13:0/i-12:0) => PG(i-13:0/i-12:0) + Phosphate; catalyst: Phosphatidylglycerophosphatase and protein-tyrosine phosphatase 1 (PTPMT1)
7. PG(i-13:0/i-12:0) + CDP-DG(i-24:0/i-15:0) => Cytidine monophosphate + CL(i-13:0/i-12:0/i-24:0/i-15:0); catalyst: Cardiolipin synthase (CRLS1)

Linked pathways:
Glycolysis via Dihydroxyacetone phosphate

Proteins:
Phosphatidate cytidylyltransferase 2 (CDS2, O95674); Cardiolipin synthase (CRLS1, Q9UJA2); CDP-diacylglycerol--glycerol-3-phosphate 3-phosphatidyltransferase, mitochondrial (PGS1, Q32NB8); Glycerol-3-phosphate acyltransferase 1, mitochondrial (GPAM, Q9HCL2); Glycerol-3-phosphate dehydrogenase [NAD(+)], cytoplasmic (GPD1, P21695); Phosphatidylglycerophosphatase and protein-tyrosine phosphatase 1 (PTPMT1, Q8WUK0); 1-acyl-sn-glycerol-3-phosphate acyltransferase epsilon (AGPAT5, Q9NUQ2)

Metabolites:
CDP-DG(i-13:0/i-12:0); CDP-DG(i-24:0/i-15:0); CL(i-13:0/i-12:0/i-24:0/i-15:0); Coenzyme A; Cytidine monophosphate; Cytidine triphosphate; Dihydroxyacetone phosphate; Glycerol 3-phosphate; Hydrogen Ion; Isododecanoyl-CoA; Isotridecanoyl-CoA; LPA(i-13:0/0:0); NAD; NADH; PA(i-13:0/i-12:0); PG(i-13:0/i-12:0); PGP(i-13:0/i-12:0); Phosphate; Pyrophosphate; Water

References:
PMID 16678169, PMID 21173190, PMID 22409430, PMID 18238778, PMID 16460752, PMID 24549054, PMID 7772607, PMID 14702039, PMID 17974005